Cardiolipin Biosynthesis CL(i-15:0/i-16:0/17:0/i-21:0) (PW545292)

Organism: Mus musculus
Category: Metabolic
Propagated by homology from PW465219

Summary:
Cardiolipin (CL) is an important component of the inner mitochondrial membrane where it constitutes about 20% of the total lipid composition. It is essential for the optimal function of numerous enzymes that are involved in mitochondrial energy metabolism (Wikipedia). Cardiolipin biosynthesis occurs mainly in the mitochondria, but there also exists an alternative synthesis route for CDP-diacylglycerol that takes place in the endoplasmic reticulum. This second route may supplement this pathway. All membrane-localized enzymes are coloured dark green in the image. First, dihydroxyacetone phosphate (or glycerone phosphate) from glycolysis is used by the cytosolic enzyme glycerol-3-phosphate dehydrogenase [NAD(+)] to synthesize sn-glycerol 3-phosphate. Second, the mitochondrial outer membrane enzyme glycerol-3-phosphate acyltransferase esterifies an acyl-group to the sn-1 position of sn-glycerol 3-phosphate to form 1-acyl-sn-glycerol 3-phosphate (lysophosphatidic acid or LPA). Third, the enzyme 1-acyl-sn-glycerol-3-phosphate acyltransferase converts LPA into phosphatidic acid (PA or 1,2-diacyl-sn-glycerol 3-phosphate) by esterifying an acyl-group to the sn-2 position of the glycerol backbone. PA is then transferred to the inner mitochondrial membrane to continue cardiolipin synthesis. Fourth, magnesium-dependent phosphatidate cytidylyltransferase catalyzes the conversion of PA into CDP-diacylglycerol. Fifth, CDP-diacylglycerol--glycerol-3-phosphate 3-phosphatidyltransferase synthesizes phosphatidylglycerophosphate (PGP). Sixth, phosphatidylglycerophosphatase and protein-tyrosine phosphatase dephosphorylates PGP to form phosphatidylglycerol (PG). Last, cardiolipin synthase catalyzes the synthesis of cardiolipin by transferring a phosphatidyl group from a second CDP-diacylglycerol to PG. It requires a divalent metal cation cofactor.

Reactions among these elements:
1. Dihydroxyacetone phosphate + NADH => Glycerol 3-phosphate + NAD; catalyst: Glycerol-3-phosphate dehydrogenase [NAD(+)], cytoplasmic (Gpd1)
2. Isopentadecanoyl-CoA + Glycerol 3-phosphate => Coenzyme A + LysoPA(i-15:0/0:0); catalyst: Glycerol-3-phosphate acyltransferase

Proteins:
Glycerol-3-phosphate dehydrogenase [NAD(+)], cytoplasmic (Gpd1, P13707); Glycerol-3-phosphate dehydrogenase [NAD(+)], cytoplasmic (Gpd1, Q5DTS5); 1-Acyl-sn-glycerol-3-phosphate acyltransferase epsilon (Agpat5, Q9D1E8); 1-acyl-sn-glycerol-3-phosphate acyltransferase epsilon (Agpat5, Q8CGN6); Phosphatidate cytidylyltransferase 2 (Cds2, Q99L43); Phosphatidate cytidylyltransferase 2 (Cds2, Q6NSU1); CDP-diacylglycerol--glycerol-3-phosphate 3-phosphatidyltransferase, mitochondrial (Pgs1, Q8BHF7); CDP-diacylglycerol--glycerol-3-phosphate 3-phosphatidyltransferase, mitochondrial (Pgs1, Q8R4R7); Phosphatidylglycerophosphatase and protein-tyrosine phosphatase 1 (Ptpmt1, Q66GT5); Phosphatidylglycerophosphatase and protein-tyrosine phosphatase 1 (Ptpmt1, Q9D622); Glycerol-3-phosphate acyltransferase; Cardiolipin synthase

Genes in the diagram:
Gpam, Crls1

Metabolites:
CDP-DG(i-15:0/i-16:0); Coenzyme A; Cytidine monophosphate; Cytidine triphosphate; Dihydroxyacetone phosphate; Glycerol 3-phosphate; Hydrogen Ion; Isohexadecanoyl-CoA; Isopentadecanoyl-CoA; LysoPA(i-15:0/0:0); NAD; NADH; PG(16:0/16:0); Phosphate; Pyrophosphate; Water